Pathway: Metabolic pathways - Streptomyces aquilus (part 4 of 10)
KEGG pathway saqu01100
Organism: Streptomyces aquilus (Prokaryotes > Bacteria > Actinomycetota > Streptomyces)
Derived from the reference map by orthology, which does not show that the pathway is active here.

[Cobalamin biosynthesis, aerobic, uroporphyrinogen III => precorrin 2 => cobyrinate a,c-diamide (module M00925, partly present)]
8) Precorrin 6Y <=> Precorrin 8X. 2 S-Adenosyl-L-methionine + Precorrin 6Y <=> 2 S-Adenosyl-L-homocysteine + Precorrin 8X + CO2 (R05149, EC 2.1.1.132). Catalysed by precorrin-6B C5,15-methyltransferase / cobalt-precorrin-6B C5,C15-methyltransferase: cbiE.
9) Precorrin 8X <=> Hydrogenobyrinate (R05177, EC 5.4.99.61). Catalysed by precorrin-8X/cobalt-precorrin-8 methylmutase: EJC51_12415.
10) Hydrogenobyrinate <=> Hydrogenobyrinate a,c diamide. Hydrogenobyrinate + 2 L-Glutamine + 2 ATP + 2 H2O <=> Hydrogenobyrinate a,c diamide + 2 Orthophosphate + 2 L-Glutamate + 2 ADP (R05224, EC 6.3.5.9). Catalysed by cobyrinic acid a,c-diamide synthase: EJC51_12385.
11) Hydrogenobyrinate a,c diamide <=> Cob(II)yrinate a,c diamide. Hydrogenobyrinate a,c diamide + Cobalt ion + ATP + H2O <=> Cob(II)yrinate a,c diamide + Orthophosphate + ADP + H+ (R05227, EC 6.6.1.2). Catalysed by cobaltochelatase CobN: cobN (EJC51_12370).

[Methionine salvage pathway (module M00034, partly present)]
1) L-Methionine <=> S-Adenosyl-L-methionine. Reaction R00177 (EJC51_09935), as in step 1 of module M00035.
2) S-Adenosyl-L-methionine <=> S-Adenosylmethioninamine. Reaction R00178. No gene is listed for this step.
3) S-Adenosylmethioninamine <=> 5'-Methylthioadenosine. S-Adenosylmethioninamine + Putrescine <=> 5'-Methylthioadenosine + Spermidine (R01920, EC 2.5.1.16). Catalysed by spermidine synthase: EJC51_26335.
4) 5'-Methylthioadenosine <=> 5-Methylthio-D-ribose. 5'-Methylthioadenosine + H2O <=> Adenine + 5-Methylthio-D-ribose (R01401, EC 3.2.2.9). Catalysed by adenosylhomocysteine nucleosidase: EJC51_33195.
5) 5-Methylthio-D-ribose <=> S-Methyl-5-thio-D-ribose 1-phosphate. ATP + 5-Methylthio-D-ribose <=> ADP + S-Methyl-5-thio-D-ribose 1-phosphate (R04143, EC 2.7.1.100). Catalysed by 5-methylthioribose kinase: mtnK (EJC51_11020).
* Alternative to steps 4-5: 5'-Methylthioadenosine <=> S-Methyl-5-thio-D-ribose 1-phosphate. 5'-Methylthioadenosine + Orthophosphate <=> Adenine + S-Methyl-5-thio-D-ribose 1-phosphate (R01402, EC 2.4.2.28). Catalysed by 5'-methylthioadenosine phosphorylase: EJC51_21685; purine-nucleoside/S-methyl-5'-thioadenosine phosphorylase / adenosine deaminase: pgeF.
6) S-Methyl-5-thio-D-ribose 1-phosphate <=> S-Methyl-5-thio-D-ribulose 1-phosphate (R04420, EC 5.3.1.23). Catalysed by methylthioribose-1-phosphate isomerase: mtnA (EJC51_11055), mtnA (EJC51_20595).
7) S-Methyl-5-thio-D-ribulose 1-phosphate <=> 2,3-Diketo-5-methylthiopentyl-1-phosphate. S-Methyl-5-thio-D-ribulose 1-phosphate <=> 2,3-Diketo-5-methylthiopentyl-1-phosphate + H2O (R07392, EC 4.2.1.109). Catalysed by methylthioribulose-1-phosphate dehydratase: mtnB (EJC51_11050).
8) 2,3-Diketo-5-methylthiopentyl-1-phosphate <=> 2-Hydroxy-3-keto-5-methylthiopentenyl-1-phosphate. Reaction R07393. No gene is listed for this step.
9) 2-Hydroxy-3-keto-5-methylthiopentenyl-1-phosphate <=> 1,2-Dihydroxy-5-(methylthio)pent-1-en-3-one. Reaction R07394. No gene is listed for this step.
* Alternative to steps 8-9: 2,3-Diketo-5-methylthiopentyl-1-phosphate <=> 1,2-Dihydroxy-5-(methylthio)pent-1-en-3-one. 2,3-Diketo-5-methylthiopentyl-1-phosphate + H2O <=> 1,2-Dihydroxy-5-(methylthio)pent-1-en-3-one + Orthophosphate (R07395, EC 3.1.3.77). Catalysed by enolase-phosphatase E1: mtnC (EJC51_11045).
10) 1,2-Dihydroxy-5-(methylthio)pent-1-en-3-one <=> 4-Methylthio-2-oxobutanoic acid. 1,2-Dihydroxy-5-(methylthio)pent-1-en-3-one + Oxygen <=> 4-Methylthio-2-oxobutanoic acid + Formate (R07364, EC 1.13.11.54). Catalysed by 1,2-dihydroxy-3-keto-5-methylthiopentene dioxygenase: EJC51_11040.
11) 4-Methylthio-2-oxobutanoic acid => L-Methionine. Reaction R07396 or R12507. No gene is listed for this step.

[Methionine biosynthesis, aspartate => homoserine => methionine (module M00017, partly present)]
1) L-Aspartate <=> 4-Phospho-L-aspartate. Reaction R00480 (EJC51_26695), as in step 1 of module M00016.
2) 4-Phospho-L-aspartate <=> L-Aspartate 4-semialdehyde. Reaction R02291 (EJC51_17515, EJC51_26700), as in step 2 of module M00016.
3) L-Aspartate 4-semialdehyde <=> L-Homoserine. Reaction R01773 (EJC51_32775), as in step 3 of module M00018. Alternatively: Reaction R01775 (EJC51_32775), as in step 3 of module M00018.
4) L-Homoserine <=> O-Succinyl-L-homoserine. Reaction R01777. No gene is listed for this step.
5) O-Succinyl-L-homoserine <=> L-Cystathionine. O-Succinyl-L-homoserine + L-Cysteine <=> L-Cystathionine + Succinate (R03260, EC 2.5.1.48). Catalysed by cystathionine gamma-synthase: EJC51_30670.
6) From the product of step 3: L-Homoserine <=> O-Phospho-L-homoserine. Reaction R01771 (EJC51_32785), as in step 4 of module M00018.
7) O-Phospho-L-homoserine <=> L-Cystathionine. Reaction R13363. No gene is listed for this step.
8) L-Cystathionine <=> L-Homocysteine. L-Cystathionine + H2O <=> L-Homocysteine + Ammonia + Pyruvate (R01286, EC 4.4.1.13). Catalysed by cysteine-S-conjugate beta-lyase: EJC51_42400.
9) L-Homocysteine <=> L-Methionine. 5-Methyltetrahydrofolate + L-Homocysteine <=> Tetrahydrofolate + L-Methionine (R00946, EC 2.1.1.13). Catalysed by 5-methyltetrahydrofolate--homocysteine methyltransferase: metH (EJC51_10990). Alternatively: 5-Methyltetrahydropteroyltri-L-glutamate + L-Homocysteine <=> Tetrahydropteroyltri-L-glutamate + L-Methionine (R04405, EC 2.1.1.14). Catalysed by 5-methyltetrahydropteroyltriglutamate--homocysteine methyltransferase: EJC51_45005.

[Lysine degradation, bacteria, L-lysine => glutarate => succinate/acetyl-CoA (module M00957, partly present)]
1) L-Lysine <=> 5-Aminopentanamide. L-Lysine + Oxygen <=> 5-Aminopentanamide + CO2 + H2O (R00449, EC 1.13.12.2). Catalysed by lysine 2-monooxygenase: EJC51_09830.
2) 5-Aminopentanamide <=> 5-Aminopentanoate. 5-Aminopentanamide + H2O <=> 5-Aminopentanoate + Ammonia (R02273, EC 3.5.1.30). Catalysed by 5-aminopentanamidase: EJC51_09835.
3) 5-Aminopentanoate <=> 5-Oxopentanoate. 5-Aminopentanoate + 2-Oxoglutarate <=> 5-Oxopentanoate + L-Glutamate (R02274, EC 2.6.1.48). Catalysed by 4-aminobutyrate aminotransferase / (S)-3-amino-2-methylpropionate transaminase / 5-aminovalerate transaminase: gabT.
4) 5-Oxopentanoate <=> Glutarate. 5-Oxopentanoate + NAD+ + H2O <=> Glutarate + NADH + H+ (R02401, EC 1.2.1.20). Catalysed by succinate-semialdehyde dehydrogenase / glutarate-semialdehyde dehydrogenase: EJC51_08460, EJC51_29615, EJC51_45355.
5) Glutarate + 2-Oxoglutarate <=> (S)-2-Hydroxyglutarate + Succinate. Reaction R12216. No gene is listed for this step.
6) (S)-2-Hydroxyglutarate <=> 2-Oxoglutarate. (S)-2-Hydroxyglutarate + Quinone <=> 2-Oxoglutarate + Hydroquinone (R12217, EC 1.1.5.13). Catalysed by (S)-2-hydroxyglutarate dehydrogenase: EJC51_23715.
7) From the product of step 4: Glutarate <=> Glutaryl-CoA. Reaction R13035. No gene is listed for this step.
8) Glutaryl-CoA <=> Crotonoyl-CoA. Glutaryl-CoA + Electron-transferring flavoprotein <=> Crotonoyl-CoA + Reduced electron-transferring flavoprotein + CO2 (R02488, EC 1.3.8.6). Catalysed by glutaryl-CoA dehydrogenase: EJC51_11690.
9) Crotonoyl-CoA <=> (S)-3-Hydroxybutanoyl-CoA. Reaction R03026 (EJC51_33420, EJC51_02425, EJC51_39325), as in step 26 of module M00087.
10) (S)-3-Hydroxybutanoyl-CoA <=> Acetoacetyl-CoA. Reaction R01975 (EJC51_39325), as in step 27 of module M00087.
11) Acetoacetyl-CoA <=> Acetyl-CoA. Reaction R00238 (EJC51_00625, EJC51_06290, EJC51_13645, EJC51_15525, EJC51_21040, EJC51_28205, EJC51_33005, EJC51_39320, EJC51_09095, EJC51_35950), as in step 28 of module M00087.

[Leucine degradation, leucine => acetoacetate + acetyl-CoA (module M00036, partly present)]
1) L-Leucine <=> 4-Methyl-2-oxopentanoate. L-Leucine + 2-Oxoglutarate <=> 4-Methyl-2-oxopentanoate + L-Glutamate (R01090, EC 2.6.1.42). Catalysed by branched-chain amino acid aminotransferase: EJC51_10320, EJC51_33815.
2) 4-Methyl-2-oxopentanoate + Enzyme N6-(lipoyl)lysine => [Dihydrolipoyllysine-residue (2-methylpropanoyl)transferase] S-(3-methylbutanoyl)dihydrolipoyllysine. 4-Methyl-2-oxopentanoate + Thiamin diphosphate <=> 3-Methyl-1-hydroxybutyl-ThPP + CO2 (R07601, EC 1.2.4.4). Catalysed by 2-oxoisovalerate dehydrogenase E1 component subunit alpha: pdhA (EJC51_25100), pdhA (EJC51_25165); 2-oxoisovalerate dehydrogenase E1 component subunit beta: EJC51_25105, EJC51_25160. Then: 3-Methyl-1-hydroxybutyl-ThPP + Enzyme N6-(lipoyl)lysine <=> [Dihydrolipoyllysine-residue (2-methylpropanoyl)transferase] S-(3-methylbutanoyl)dihydrolipoyllysine + Thiamin diphosphate (R07602, EC 1.2.4.4). Catalysed by 2-oxoisovalerate dehydrogenase E1 component subunit alpha: pdhA; 2-oxoisovalerate dehydrogenase E1 component subunit beta: EJC51_25105, EJC51_25160.
3) [Dihydrolipoyllysine-residue (2-methylpropanoyl)transferase] S-(3-methylbutanoyl)dihydrolipoyllysine <=> 3-Methylbutanoyl-CoA + Enzyme N6-(dihydrolipoyl)lysine. 3-Methylbutanoyl-CoA + Enzyme N6-(dihydrolipoyl)lysine <=> CoA + [Dihydrolipoyllysine-residue (2-methylpropanoyl)transferase] S-(3-methylbutanoyl)dihydrolipoyllysine (R04097, EC 2.3.1.168). Catalysed by 2-oxoisovalerate dehydrogenase E2 component (dihydrolipoyl transacylase): EJC51_25110, EJC51_25155.
4) Enzyme N6-(dihydrolipoyl)lysine <=> Enzyme N6-(lipoyl)lysine. Reaction R07618 (lpdA), as in step 3 of module M00011.
5) From the product of step 3: 3-Methylbutanoyl-CoA <=> 3-Methylcrotonyl-CoA. 3-Methylbutanoyl-CoA + FAD <=> 3-Methylcrotonyl-CoA + FADH2 (R04095, EC 1.3.8.7). Catalysed by acyl-CoA dehydrogenase: EJC51_11285.
6) 3-Methylcrotonyl-CoA <=> 3-Methylglutaconyl-CoA. ATP + 3-Methylcrotonyl-CoA + HCO3- <=> ADP + Orthophosphate + 3-Methylglutaconyl-CoA (R04138, EC 6.4.1.4). Catalysed by 3-methylcrotonyl-CoA carboxylase alpha subunit: EJC51_19145; 3-methylcrotonyl-CoA carboxylase beta subunit: EJC51_19140.
7) 3-Methylglutaconyl-CoA <=> (S)-3-Hydroxy-3-methylglutaryl-CoA. Reaction R02085. No gene is listed for this step.
8) (S)-3-Hydroxy-3-methylglutaryl-CoA <=> Acetoacetate. (S)-3-Hydroxy-3-methylglutaryl-CoA <=> Acetyl-CoA + Acetoacetate (R01360, EC 4.1.3.4). Catalysed by hydroxymethylglutaryl-CoA lyase: EJC51_19150.

[Phenylacetate degradation, phenylaxetate => acetyl-CoA/succinyl-CoA (module M00878, partly present)]
1) Phenylacetic acid <=> Phenylacetyl-CoA. ATP + Phenylacetic acid + CoA <=> AMP + Diphosphate + Phenylacetyl-CoA (R02539, EC 6.2.1.30). Catalysed by phenylacetate-CoA ligase: paaF (EJC51_06330).
2) Phenylacetyl-CoA <=> 2-(1,2-Epoxy-1,2-dihydrophenyl)acetyl-CoA. Phenylacetyl-CoA + Oxygen + NADPH + H+ <=> 2-(1,2-Epoxy-1,2-dihydrophenyl)acetyl-CoA + H2O + NADP+ (R09838, EC 1.14.13.149). Catalysed by ring-1,2-phenylacetyl-CoA epoxidase subunit PaaA: EJC51_25060; ring-1,2-phenylacetyl-CoA epoxidase subunit PaaC: paaI (EJC51_25050); ring-1,2-phenylacetyl-CoA epoxidase subunit PaaD: paaJ (EJC51_25045); ring-1,2-phenylacetyl-CoA epoxidase subunit PaaE: EJC51_25040.
3) 2-(1,2-Epoxy-1,2-dihydrophenyl)acetyl-CoA <=> 2-Oxepin-2(3H)-ylideneacetyl-CoA (R09837, EC 5.3.3.18). Catalysed by 2-(1,2-epoxy-1,2-dihydrophenyl)acetyl-CoA isomerase: EJC51_22260, EJC51_31690.
4) 2-Oxepin-2(3H)-ylideneacetyl-CoA <=> 3-Oxo-5,6-dehydrosuberyl-CoA semialdehyde. Reaction R09836. No gene is listed for this step.
5) 3-Oxo-5,6-dehydrosuberyl-CoA semialdehyde <=> 3-Oxo-5,6-dehydrosuberyl-CoA. Reaction R09820. No gene is listed for this step.
6) 3-Oxo-5,6-dehydrosuberyl-CoA <=> 5-Carboxy-2-pentenoyl-CoA. 3-Oxo-5,6-dehydrosuberyl-CoA + CoA <=> 5-Carboxy-2-pentenoyl-CoA + Acetyl-CoA (R09839, EC 2.3.1.223). Catalysed by 2-(1,2-epoxy-1,2-dihydrophenyl)acetyl-CoA isomerase: EJC51_22260, EJC51_31690.
7) 5-Carboxy-2-pentenoyl-CoA <=> (3S)-3-Hydroxyadipyl-CoA. 5-Carboxy-2-pentenoyl-CoA + H2O <=> (3S)-3-Hydroxyadipyl-CoA (R06942, EC 4.2.1.17). Catalysed by enoyl-CoA hydratase: EJC51_33420; 3-hydroxyacyl-CoA dehydrogenase / enoyl-CoA hydratase / 3-hydroxybutyryl-CoA epimerase: EJC51_39325.
8) (3S)-3-Hydroxyadipyl-CoA <=> 3-Oxoadipyl-CoA. (3S)-3-Hydroxyadipyl-CoA + NAD+ <=> 3-Oxoadipyl-CoA + NADH + H+ (R06941, EC 1.1.1.157, 1.1.1.35). Catalysed by 3-hydroxybutyryl-CoA dehydrogenase: EJC51_10605, EJC51_25085, EJC51_32930, EJC51_37855; 3-hydroxyacyl-CoA dehydrogenase / enoyl-CoA hydratase / 3-hydroxybutyryl-CoA epimerase: EJC51_39325.
9) 3-Oxoadipyl-CoA <=> Succinyl-CoA. Succinyl-CoA + Acetyl-CoA <=> CoA + 3-Oxoadipyl-CoA (R00829, EC 2.3.1.16). Catalysed by acetyl-CoA acyltransferase: EJC51_13645, EJC51_15525, EJC51_09095, EJC51_35950.

[Shikimate pathway, phosphoenolpyruvate + erythrose-4P => chorismate (module M00022, partly present)]
1) Phosphoenolpyruvate + D-Erythrose 4-phosphate <=> 2-Dehydro-3-deoxy-D-arabino-heptonate 7-phosphate. Phosphoenolpyruvate + D-Erythrose 4-phosphate + H2O <=> 2-Dehydro-3-deoxy-D-arabino-heptonate 7-phosphate + Orthophosphate (R01826, EC 2.5.1.54). Catalysed by 3-deoxy-7-phosphoheptulonate synthase: EJC51_14220.
2) 2-Dehydro-3-deoxy-D-arabino-heptonate 7-phosphate <=> 3-Dehydroquinate. 2-Dehydro-3-deoxy-D-arabino-heptonate 7-phosphate <=> 3-Dehydroquinate + Orthophosphate (R03083, EC 4.2.3.4). Catalysed by 3-dehydroquinate synthase: EJC51_10025.
3) 3-Dehydroquinate <=> 3-Dehydroshikimate. 3-Dehydroquinate <=> 3-Dehydroshikimate + H2O (R03084, EC 4.2.1.10). Catalysed by 3-dehydroquinate dehydratase II: aroQ (EJC51_13030).
4) 3-Dehydroshikimate <=> Shikimate. Reaction R02413. No gene is listed for this step.
5) Shikimate <=> Shikimate 3-phosphate. ATP + Shikimate <=> ADP + Shikimate 3-phosphate (R02412, EC 2.7.1.71). Catalysed by shikimate kinase: EJC51_10030.
6) Shikimate 3-phosphate <=> 5-O-(1-Carboxyvinyl)-3-phosphoshikimate. Phosphoenolpyruvate + Shikimate 3-phosphate <=> Orthophosphate + 5-O-(1-Carboxyvinyl)-3-phosphoshikimate (R03460, EC 2.5.1.19). Catalysed by 3-phosphoshikimate 1-carboxyvinyltransferase: aroA (EJC51_19025), aroA (EJC51_32085).
7) 5-O-(1-Carboxyvinyl)-3-phosphoshikimate <=> Chorismate. 5-O-(1-Carboxyvinyl)-3-phosphoshikimate <=> Chorismate + Orthophosphate (R01714, EC 4.2.3.5). Catalysed by chorismate synthase: aroC (EJC51_10035).

[Tryptophan biosynthesis, chorismate => tryptophan (module M00023, partly present)]
1) Chorismate <=> Anthranilate. Chorismate + Ammonia <=> Anthranilate + Pyruvate + H2O (R00985, EC 4.1.3.27). Catalysed by anthranilate synthase component I: EJC51_13825. Alternatively: Chorismate + L-Glutamine <=> Anthranilate + Pyruvate + L-Glutamate (R00986, EC 4.1.3.27). Catalysed by anthranilate synthase component I: EJC51_13825.
2) Anthranilate <=> N-(5-Phospho-D-ribosyl)anthranilate. N-(5-Phospho-D-ribosyl)anthranilate + Diphosphate <=> Anthranilate + 5-Phospho-alpha-D-ribose 1-diphosphate (R01073, EC 2.4.2.18). Catalysed by anthranilate phosphoribosyltransferase: trpD (EJC51_14375).
3) N-(5-Phospho-D-ribosyl)anthranilate <=> 1-(2-Carboxyphenylamino)-1-deoxy-D-ribulose 5-phosphate (R03509, EC 5.3.1.24). Catalysed by phosphoribosylanthranilate isomerase: EJC51_04935; phosphoribosyl isomerase A: priA.
4) 1-(2-Carboxyphenylamino)-1-deoxy-D-ribulose 5-phosphate <=> Indoleglycerol phosphate. 1-(2-Carboxyphenylamino)-1-deoxy-D-ribulose 5-phosphate <=> Indoleglycerol phosphate + CO2 + H2O (R03508, EC 4.1.1.48). Catalysed by indole-3-glycerol phosphate synthase: trpC (EJC51_13805).
5) Indoleglycerol phosphate <=> L-Tryptophan. L-Serine + Indoleglycerol phosphate <=> L-Tryptophan + D-Glyceraldehyde 3-phosphate + H2O (R02722, EC 4.2.1.20). Catalysed by tryptophan synthase alpha chain: EJC51_13790; tryptophan synthase beta chain: trpB (EJC51_13795).

[Riboflavin biosynthesis, plants and bacteria, GTP => riboflavin/FMN/FAD (module M00125, partly present)]
1) GTP <=> 2,5-Diamino-6-(5-phospho-D-ribosylamino)pyrimidin-4(3H)-one. GTP + 4 H2O <=> Formate + 2,5-Diamino-6-(5-phospho-D-ribosylamino)pyrimidin-4(3H)-one + 2 Orthophosphate (R00425, EC 3.5.4.25). Catalysed by GTP cyclohydrolase II: EJC51_23760, ribA (EJC51_38665); 3,4-dihydroxy 2-butanone 4-phosphate synthase / GTP cyclohydrolase II: EJC51_09780.
2) 2,5-Diamino-6-(5-phospho-D-ribosylamino)pyrimidin-4(3H)-one <=> 5-Amino-6-(5'-phosphoribosylamino)uracil. Reaction R03459. No gene is listed for this step.
3) 5-Amino-6-(5'-phosphoribosylamino)uracil <=> 5-Amino-6-(5'-phospho-D-ribitylamino)uracil. Reaction R03458. No gene is listed for this step.
4) 5-Amino-6-(5'-phospho-D-ribitylamino)uracil <=> 5-Amino-6-(1-D-ribitylamino)uracil. Reaction R07280. No gene is listed for this step.
5) New starting compound: D-Ribulose 5-phosphate <=> L-3,4-Dihydroxybutan-2-one 4-phosphate. D-Ribulose 5-phosphate <=> L-3,4-Dihydroxybutan-2-one 4-phosphate + Formate (R07281, EC 4.1.99.12). Catalysed by 3,4-dihydroxy 2-butanone 4-phosphate synthase / GTP cyclohydrolase II: EJC51_09780.
6) 5-Amino-6-(1-D-ribitylamino)uracil + L-3,4-Dihydroxybutan-2-one 4-phosphate <=> 6,7-Dimethyl-8-(D-ribityl)lumazine. 5-Amino-6-(1-D-ribitylamino)uracil + L-3,4-Dihydroxybutan-2-one 4-phosphate <=> 6,7-Dimethyl-8-(D-ribityl)lumazine + 2 H2O + Orthophosphate (R04457, EC 2.5.1.78). Catalysed by 6,7-dimethyl-8-ribityllumazine synthase: EJC51_09775.
7) 6,7-Dimethyl-8-(D-ribityl)lumazine <=> Riboflavin. 2 6,7-Dimethyl-8-(D-ribityl)lumazine <=> Riboflavin + 5-Amino-6-(1-D-ribitylamino)uracil (R00066, EC 2.5.1.9). Catalysed by riboflavin synthase: EJC51_09790.
8) Riboflavin <=> FMN. ATP + Riboflavin <=> ADP + FMN (R00549, EC 2.7.1.26). Catalysed by riboflavin kinase / FMN adenylyltransferase: EJC51_34735.
9) FMN <=> FAD. ATP + FMN <=> Diphosphate + FAD (R00161, EC 2.7.7.2). Catalysed by riboflavin kinase / FMN adenylyltransferase: EJC51_34735.

[De novo pyrimidine biosynthesis, glutamine (+ PRPP) => UMP (module M00051, partly present)]
1) L-Glutamine <=> Carbamoyl phosphate. Reaction R00575 (EJC51_00200, EJC51_09970, EJC51_47345, EJC51_09975), as in step 2 of module M00978.
2) Carbamoyl phosphate <=> N-Carbamoyl-L-aspartate. Carbamoyl phosphate + L-Aspartate <=> Orthophosphate + N-Carbamoyl-L-aspartate (R01397, EC 2.1.3.2). Catalysed by aspartate carbamoyltransferase catalytic subunit: EJC51_09990.
3) N-Carbamoyl-L-aspartate <=> (S)-Dihydroorotate. (S)-Dihydroorotate + H2O <=> N-Carbamoyl-L-aspartate (R01993, EC 3.5.2.3). Catalysed by dihydroorotase: EJC51_09985.
4) (S)-Dihydroorotate <=> Orotate. (S)-Dihydroorotate + Quinone <=> Orotate + Hydroquinone (R01868, EC 1.3.5.2). Catalysed by dihydroorotate dehydrogenase: EJC51_09965.
5) Orotate + 5-Phospho-alpha-D-ribose 1-diphosphate <=> Orotidine 5'-phosphate. Orotidine 5'-phosphate + Diphosphate <=> Orotate + 5-Phospho-alpha-D-ribose 1-diphosphate (R01870, EC 2.4.2.10). Catalysed by orotate phosphoribosyltransferase: EJC51_26365.
6) Orotidine 5'-phosphate <=> UMP. Orotidine 5'-phosphate <=> UMP + CO2 (R00965, EC 4.1.1.23). Catalysed by orotidine-5'-phosphate decarboxylase: pyrF (EJC51_09960).

[F420 biosynthesis, archaea (module M00378, partly present)]
1) 5-Amino-6-(1-D-ribitylamino)uracil <=> 5-Amino-5-(4-hydroxybenzyl)-6-(D-ribitylimino)-5,6-dihydrouracil. 5-Amino-6-(1-D-ribitylamino)uracil + L-Tyrosine + S-Adenosyl-L-methionine <=> 5-Amino-5-(4-hydroxybenzyl)-6-(D-ribitylimino)-5,6-dihydrouracil + Iminoglycine + L-Methionine + 5'-Deoxyadenosine (R12161, EC 2.5.1.147). Catalysed by FO synthase: EJC51_21990.
2) 5-Amino-5-(4-hydroxybenzyl)-6-(D-ribitylimino)-5,6-dihydrouracil <=> 7,8-Didemethyl-8-hydroxy-5-deazariboflavin. 5-Amino-5-(4-hydroxybenzyl)-6-(D-ribitylimino)-5,6-dihydrouracil + S-Adenosyl-L-methionine <=> 7,8-Didemethyl-8-hydroxy-5-deazariboflavin + Ammonia + L-Methionine + 5'-Deoxyadenosine (R12162, EC 4.3.1.32). Catalysed by FO synthase: EJC51_21990.
3) New starting compound: (2S)-2-Phospholactate <=> (2S)-Lactyl-2-diphospho-5'-guanosine. (2S)-2-Phospholactate + GTP <=> (2S)-Lactyl-2-diphospho-5'-guanosine + Diphosphate (R09397, EC 2.7.7.68). Catalysed by 2-phospho-L-lactate/phosphoenolpyruvate guanylyltransferase: cofC (EJC51_34045).
4) (2S)-Lactyl-2-diphospho-5'-guanosine + 7,8-Didemethyl-8-hydroxy-5-deazariboflavin <=> Coenzyme F420-0. 7,8-Didemethyl-8-hydroxy-5-deazariboflavin + (2S)-Lactyl-2-diphospho-5'-guanosine <=> Coenzyme F420-0 + GMP (R09398, EC 2.7.8.28). Catalysed by LPPG:FO 2-phospho-L-lactate transferase: EJC51_20730.
5) Coenzyme F420-0 <=> Coenzyme F420-1. Coenzyme F420-0 + GTP + L-Glutamate <=> Coenzyme F420-1 + GDP + Orthophosphate (R09399, EC 6.3.2.31). Catalysed by dehydro coenzyme F420 reductase / coenzyme F420-0:L-glutamate ligase / coenzyme F420-1:gamma-L-glutamate ligase: EJC51_20735.
6) Coenzyme F420-1 <=> Coenzyme F420. Coenzyme F420-1 + GTP + L-Glutamate <=> Coenzyme F420 + GDP + Orthophosphate (R09400, EC 6.3.2.34). Catalysed by dehydro coenzyme F420 reductase / coenzyme F420-0:L-glutamate ligase / coenzyme F420-1:gamma-L-glutamate ligase: EJC51_20735.

[Thiamine biosynthesis, prokaryotes, AIR (+ DXP/glycine) => TMP/TPP (module M00895, partly present)]
1) Sulfur-carrier protein <=> Adenylyl-[sulfur-carrier protein]. Reaction R07459. No gene is listed for this step.
2) Adenylyl-[sulfur-carrier protein] <=> Thiocarboxy-[sulfur-carrier protein]. Reaction R07461. No gene is listed for this step.
3) New starting compound: Glycine <=> Iminoglycine. Glycine + Oxygen <=> Iminoglycine + Hydrogen peroxide (R07463, EC 1.4.3.19). Catalysed by glycine oxidase: thiO (EJC51_14175).
4) 1-Deoxy-D-xylulose 5-phosphate + Iminoglycine + Thiocarboxy-[sulfur-carrier protein] <=> 2-[(2R,5Z)-2-Carboxy-4-methylthiazol-5(2H)-ylidene]ethyl phosphate. 1-Deoxy-D-xylulose 5-phosphate + Iminoglycine + Thiocarboxy-[sulfur-carrier protein] <=> 2-[(2R,5Z)-2-Carboxy-4-methylthiazol-5(2H)-ylidene]ethyl phosphate + Sulfur-carrier protein + 2 H2O (R10247, EC 2.8.1.10). Catalysed by thiazole synthase: EJC51_14185.
5) 2-[(2R,5Z)-2-Carboxy-4-methylthiazol-5(2H)-ylidene]ethyl phosphate <=> 2-(2-Carboxy-4-methylthiazol-5-yl)ethyl phosphate. Reaction R09977. No gene is listed for this step.
6) New starting compound: Aminoimidazole ribotide <=> 4-Amino-2-methyl-5-(phosphooxymethyl)pyrimidine. Aminoimidazole ribotide + S-Adenosyl-L-methionine <=> 4-Amino-2-methyl-5-(phosphooxymethyl)pyrimidine + 5'-Deoxyadenosine + L-Methionine + Formate + CO (R03472, EC 4.1.99.17). Catalysed by phosphomethylpyrimidine synthase: thiC (EJC51_24505).
7) 4-Amino-2-methyl-5-(phosphooxymethyl)pyrimidine <=> 4-Amino-5-hydroxymethyl-2-methylpyrimidine diphosphate. ATP + 4-Amino-2-methyl-5-(phosphooxymethyl)pyrimidine <=> ADP + 4-Amino-5-hydroxymethyl-2-methylpyrimidine diphosphate (R04509, EC 2.7.4.7). Catalysed by hydroxymethylpyrimidine/phosphomethylpyrimidine kinase: thiD (EJC51_34080).
8) 4-Amino-5-hydroxymethyl-2-methylpyrimidine diphosphate + 2-(2-Carboxy-4-methylthiazol-5-yl)ethyl phosphate <=> Thiamin monophosphate. 4-Amino-5-hydroxymethyl-2-methylpyrimidine diphosphate + 2-(2-Carboxy-4-methylthiazol-5-yl)ethyl phosphate <=> Thiamin monophosphate + Diphosphate + CO2 (R10712, EC 2.5.1.3). Catalysed by thiamine-phosphate pyrophosphorylase: EJC51_14155.
9) Thiamin monophosphate <=> Thiamin diphosphate. ATP + Thiamin monophosphate <=> ADP + Thiamin diphosphate (R00617, EC 2.7.4.16). Catalysed by thiamine-monophosphate kinase: EJC51_34075.

[Trans-cinnamate degradation, trans-cinnamate => acetyl-CoA (module M00545, partly present)]
1) trans-Cinnamate <=> cis-3-(3-Carboxyethenyl)-3,5-cyclohexadiene-1,2-diol. trans-Cinnamate + Oxygen + NADH + H+ <=> cis-3-(3-Carboxyethenyl)-3,5-cyclohexadiene-1,2-diol + NAD+ (R06783, EC 1.14.12.19). Catalysed by 3-phenylpropionate/trans-cinnamate dioxygenase ferredoxin reductase component: EJC51_01755, EJC51_14165, EJC51_16275, EJC51_43190, EJC51_44390.
2) cis-3-(3-Carboxyethenyl)-3,5-cyclohexadiene-1,2-diol <=> trans-2,3-Dihydroxycinnamate. Reaction R06785. No gene is listed for this step.
3) From the substrate of step 1: trans-Cinnamate <=> trans-3-Hydroxycinnamate. Reaction R06781. No gene is listed for this step.
4) trans-3-Hydroxycinnamate <=> trans-2,3-Dihydroxycinnamate. trans-3-Hydroxycinnamate + Oxygen + NADH + H+ <=> trans-2,3-Dihydroxycinnamate + H2O + NAD+ (R06787, EC 1.14.13.127). Catalysed by 3-(3-hydroxy-phenyl)propionate hydroxylase: EJC51_44740, EJC51_46895.
5) trans-2,3-Dihydroxycinnamate <=> 2-Hydroxy-6-ketononatrienedioate. Reaction R06788. No gene is listed for this step.
6) 2-Hydroxy-6-ketononatrienedioate <=> 2-Hydroxy-2,4-pentadienoate. Reaction R06789. No gene is listed for this step.
7) 2-Hydroxy-2,4-pentadienoate <=> 4-Hydroxy-2-oxopentanoate. 2-Hydroxy-2,4-pentadienoate + H2O <=> 4-Hydroxy-2-oxopentanoate (R02601, EC 4.2.1.80). Catalysed by 2-keto-4-pentenoate hydratase: EJC51_46885, EJC51_46930.
8) 4-Hydroxy-2-oxopentanoate <=> Acetaldehyde. Acetaldehyde + Pyruvate <=> 4-Hydroxy-2-oxopentanoate (R00750, EC 4.1.3.39). Catalysed by 4-hydroxy 2-oxovalerate aldolase: dmpG (EJC51_46940).
9) Acetaldehyde <=> Acetyl-CoA. Acetaldehyde + CoA + NAD+ <=> Acetyl-CoA + NADH + H+ (R00228, EC 1.2.1.10). Catalysed by acetaldehyde dehydrogenase: EJC51_46935.

[Trehalose biosynthesis, D-glucose-1P => trehalose (module M00565, partly present)]
1) D-Glucose 1-phosphate <=> ADP-glucose. ATP + D-Glucose 1-phosphate <=> Diphosphate + ADP-glucose (R00948, EC 2.7.7.27). Catalysed by glucose-1-phosphate adenylyltransferase: glgC (EJC51_40390).
2) ADP-glucose <=> Amylose. Reaction R02421. No gene is listed for this step.
3) Amylose <=> Starch (R02110, EC 2.4.1.18). Catalysed by 1,4-alpha-glucan branching enzyme: glgB (EJC51_05545), glgB (EJC51_33315).
4) Starch <=> Maltodextrin. Starch + n H2O <=> (n+1) Maltodextrin (R11261, EC 3.2.1.68). Catalysed by isoamylase: glgX (EJC51_05515), glgX (EJC51_33405), glgX (EJC51_36515).
5) Maltodextrin <=> 1-alpha-D-[(1->4)-alpha-D-Glucosyl](n-1)-alpha-D-glucopyranoside (R01824, EC 5.4.99.15). Catalysed by (1->4)-alpha-D-glucan 1-alpha-D-glucosylmutase: treY (EJC51_36510).
6) 1-alpha-D-[(1->4)-alpha-D-Glucosyl](n-1)-alpha-D-glucopyranoside <=> alpha,alpha-Trehalose. 1-alpha-D-[(1->4)-alpha-D-Glucosyl](n-1)-alpha-D-glucopyranoside + H2O <=> alpha,alpha-Trehalose + Maltodextrin (R11256, EC 3.2.1.141). Catalysed by maltooligosyltrehalose trehalohydrolase: treZ (EJC51_36485).

[Betaine degradation, bacteria, betaine => pyruvate (module M00975, partly present)]
1) Betaine <=> N,N-Dimethylglycine. Reaction R13016. No gene is listed for this step.
2) N,N-Dimethylglycine <=> Sarcosine. N,N-Dimethylglycine + Tetrahydrofolate + Oxygen <=> Sarcosine + 5,10-Methylenetetrahydrofolate + Hydrogen peroxide (R01564, EC 1.5.3.10). Catalysed by dimethylglycine oxidase: EJC51_07185.
3) Sarcosine <=> Glycine. Sarcosine + H2O + Oxygen <=> Glycine + Formaldehyde + Hydrogen peroxide (R00610, EC 1.5.3.1). Catalysed by sarcosine oxidase, subunit alpha: EJC51_07170; sarcosine oxidase, subunit beta: EJC51_07175; sarcosine oxidase, subunit gamma: EJC51_07165. Alternatively: Sarcosine + Tetrahydrofolate + Oxygen <=> Glycine + 5,10-Methylenetetrahydrofolate + Hydrogen peroxide (R12967, EC 1.5.3.24). Catalysed by sarcosine oxidase, subunit alpha: EJC51_07170; sarcosine oxidase, subunit beta: EJC51_07175; sarcosine oxidase, subunit gamma: EJC51_07165.
4) Glycine <=> L-Serine. 5,10-Methylenetetrahydrofolate + Glycine + H2O <=> Tetrahydrofolate + L-Serine (R00945, EC 2.1.2.1). Catalysed by glycine hydroxymethyltransferase: EJC51_07150, EJC51_29995, EJC51_32830, EJC51_33490.
5) L-Serine <=> Pyruvate. L-Serine <=> Pyruvate + Ammonia (R00220, EC 4.3.1.17, 4.3.1.19). Catalysed by L-serine dehydratase: EJC51_07145, EJC51_33485; threonine dehydratase: EJC51_04160, EJC51_05765, EJC51_30690, EJC51_45220.

[Lysine degradation, bacteria, L-lysine => succinate (module M00956, partly present)]
1) L-Lysine <=> Cadaverine. L-Lysine <=> Cadaverine + CO2 (R00462, EC 4.1.1.18). Catalysed by lysine decarboxylase: EJC51_19200.
2) Cadaverine <=> 5-Aminopentanal. Cadaverine + 2-Oxoglutarate <=> 5-Aminopentanal + L-Glutamate (R12214, EC 2.6.1.82). Catalysed by putrescine aminotransferase: EJC51_15175.
3) 5-Aminopentanal <=> 5-Aminopentanoate. Reaction R12215. No gene is listed for this step.
4) 5-Aminopentanoate <=> 5-Oxopentanoate. Reaction R02274 (gabT), as in step 3 of module M00957.
5) 5-Oxopentanoate <=> Glutarate. Reaction R02401 (EJC51_08460, EJC51_29615, EJC51_45355), as in step 4 of module M00957.
6) Glutarate + 2-Oxoglutarate <=> (S)-2-Hydroxyglutarate + Succinate. Reaction R12216. No gene is listed for this step.
7) (S)-2-Hydroxyglutarate <=> 2-Oxoglutarate. Reaction R12217 (EJC51_23715), as in step 6 of module M00957.

[NAD biosynthesis, tryptophan => quinolinate => NAD (module M00912, partly present)]
1) L-Tryptophan <=> L-Formylkynurenine. L-Tryptophan + Oxygen <=> L-Formylkynurenine (R00678, EC 1.13.11.11). Catalysed by tryptophan 2,3-dioxygenase: EJC51_26385.
2) L-Formylkynurenine <=> L-Kynurenine. Reaction R01959. No gene is listed for this step.
3) L-Kynurenine <=> 3-Hydroxy-L-kynurenine. Reaction R01960. No gene is listed for this step.
4) 3-Hydroxy-L-kynurenine <=> 3-Hydroxyanthranilate. 3-Hydroxy-L-kynurenine + H2O <=> 3-Hydroxyanthranilate + L-Alanine (R02668, EC 3.7.1.3). Catalysed by kynureninase: kynU (EJC51_26390).
5) 3-Hydroxyanthranilate <=> 2-Amino-3-carboxymuconate semialdehyde. Reaction R02665. No gene is listed for this step.
6) 2-Amino-3-carboxymuconate semialdehyde <=> Quinolinate. Quinolinate + H2O <=> 2-Amino-3-carboxymuconate semialdehyde (R04293). Non-enzymatic.
7) Quinolinate <=> Nicotinate D-ribonucleotide. Reaction R03348 (EJC51_27440), as in step 3 of module M00115.
8) Nicotinate D-ribonucleotide <=> Deamino-NAD+. Reaction R03005 (EJC51_17010), as in step 4 of module M00115.
9) Deamino-NAD+ <=> NAD+. Reaction R00257 (EJC51_14930), as in step 5 of module M00115.

[Pyrimidine degradation, uracil => beta-alanine, thymine => 3-aminoisobutanoate (module M00046, partly present)]
1) Uracil <=> 5,6-Dihydrouracil. Reaction R00978 or R00977. No gene is listed for this step.
